model1 (rafaefarrukh/BSc_Thesis): Cysteine Metabolism
Organism: an organism or community that the file does not name
11 reactions and 22 genes.
The model file names no subsystems; reactions are grouped by the subsystem or pathway that their identifiers have in BiGG, VMH, KEGG or MetaCyc, so a group may be only a fragment of its pathway.

1. Adenylyl-sulfate kinase (ADSK), EC 2.7.1.25
   Adenosine 5'-phosphosulfate + ATP → ADP + H+ + 3'-Phosphoadenylyl sulfate  (cytosol)
   Genes: MPDKNC_02417
   Rhea 24152, 24153; KEGG R00509; MetaNetX MNXR95159

2. Phosphoadenylyl-sulfate reductase (thioredoxin) (PAPSR), EC 1.8.4.8
   3'-Phosphoadenylyl sulfate + Reduced thioredoxin → 2 H+ + Adenosine 3',5'-bisphosphate + Sulfite + Oxidized thioredoxin  (cytosol)
   Genes: MPDKNC_02420 or MPDKNC_03282 or MPDKNC_03507 or MPDKNC_03533
   KEGG R02021; MetaNetX MNXR102376

3. Sulfite reductase (NADPH2) (SULR), EC 1.8.1.2
   5 H+ + 3 NADPH + Sulfite → 3 H2O + Hydrogen sulfide + 3 NADP+  (cytosol)
   Genes: MPDKNC_04330
   Rhea 13801, 13802; KEGG R00858; MetaNetX MNXR104650

4. Cysteine synthase (CYSS), EC 2.5.1.47, 2.5.1.65
   O-Acetyl-L-serine + Hydrogen sulfide → Acetate + L-Cysteine + H+  (cytosol)
   Genes: MPDKNC_03298 or MPDKNC_03782
   Rhea 14829, 14830; KEGG R00897; MetaNetX MNXR97007

5. Cysteine Desulfhydrase (CYSDS), EC 4.4.1.1, 4.4.1.28, 4.4.1.8
   L-Cysteine + H2O → Hydrogen sulfide + Ammonium + Pyruvate  (cytosol)
   Genes: MPDKNC_03255 or MPDKNC_03440 or MPDKNC_03783 or MPDKNC_04243
   Rhea 24931, 24932; KEGG R00782; MetaNetX MNXR96994

6. Cysteine synthase (CYSS_2), EC 2.5.1.47, 2.5.1.65
   O-Acetyl-L-serine + Hydrogen sulfide → Acetate + L-Cysteine + H+  (cytosol)
   Genes: MPDKNC_00101
   Rhea 14829, 14830; KEGG R00897; MetaNetX MNXR97007

7. Alanyl aminopeptidase (cys-gly) (AMPTASECG), EC 3.4.11.1, 3.4.11.2, 3.4.11.23, 3.4.13.-, 3.4.13.18
   Cys Gly + H2O → L-Cysteine + Glycine  (cytosol)
   Genes: MPDKNC_00178 or MPDKNC_02334 or MPDKNC_02817 or MPDKNC_02865 or (MPDKNC_03092 and MPDKNC_03462 and MPDKNC_02865)
   Rhea 28783, 28784; KEGG R00899; MetaNetX MNXR95828

8. Serine O-acetyltransferase (SERAT), EC 2.3.1.30
   Acetyl-CoA + L-Serine ⇌ O-Acetyl-L-serine + CoA  (cytosol)
   Genes: MPDKNC_00136 or MPDKNC_03894
   Rhea 24560, 24561; KEGG R00586; MetaNetX MNXR104275

9. Cysteine synthase  Thiosulfate (AHSERL4), EC 2.5.1.47, 2.5.1.49, 4.2.99.8
   O-Acetyl-L-serine + Reduced thioredoxin + Thiosulfate → Acetate + L-Cysteine + H+ + Sulfite + Oxidized thioredoxin  (cytosol)
   Genes: MPDKNC_00101
   KEGG R04859; MetaNetX MNXR95636

10. O-acetyl-L-serine sulfhydrylase (SLCYSS), EC 2.5.1.47
   O-Acetyl-L-serine + Thiosulfate → Acetate + S-Sulfo-L-cysteine  (cytosol)
   Genes: MPDKNC_00101 or MPDKNC_02189
   Rhea 30891, 30892; KEGG R03132; MetaNetX MNXR95415

11. S-sulfo-L-cysteine sulfite lyase (SCYSSL)
   2 Reduced glutathione + S-Sulfo-L-cysteine → L-Cysteine + Oxidized glutathione + H+ + Sulfite  (cytosol)
   MetaNetX MNXR104299